A KEGG organism pathway
Organism: Bacillus sp. FJAT-18017 (Prokaryotes > Bacteria > Bacilli > Bacillus)
Genes are placed on KEGG's reference pathway by orthology. The organism may not use every step.
Only part of this genome's gene assignments is listed here.

Reactions
* 1-Acyl-sn-glycerol 3-phosphate => Phosphatidate. Phosphatidate + CoA <=> 1-Acyl-sn-glycerol 3-phosphate + Acyl-CoA (R02241, EC 2.3.1.51). Catalysed by 1-acyl-sn-glycerol-3-phosphate acyltransferase: AM500_10120.
* Glycerol => sn-Glycerol 3-phosphate. ATP + Glycerol <=> ADP + sn-Glycerol 3-phosphate (R00847, EC 2.7.1.30). Catalysed by glycerol kinase: glpK (AM500_10880).
* 1,2-Diacyl-sn-glycerol => 3-D-Glucosyl-1,2-diacylglycerol. UDP-glucose + 1,2-Diacyl-sn-glycerol <=> UDP + 3-D-Glucosyl-1,2-diacylglycerol (R02689, EC 2.4.1.315). Catalysed by processive 1,2-diacylglycerol beta-glucosyltransferase: AM500_19060.
* 3-D-Glucosyl-1,2-diacylglycerol => Diglucosyldiacylglycerol. 3-D-Glucosyl-1,2-diacylglycerol + UDP-glucose <=> Diglucosyldiacylglycerol + UDP (R04377, EC 2.4.1.315). Catalysed by processive 1,2-diacylglycerol beta-glucosyltransferase: AM500_19060.
* Diglucosyldiacylglycerol => Glycerophosphoglycoglycerolipid. Phosphatidylglycerol + Diglucosyldiacylglycerol <=> 1,2-Diacyl-sn-glycerol + Glycerophosphoglycoglycerolipid (R05081, EC 2.7.8.20). Catalysed by lipoteichoic acid synthase: AM500_11870, AM500_19950.
* Digalactosyl-diacylglycerol => 1,2-Diacyl-3-beta-D-galactosyl-sn-glycerol. Digalactosyl-diacylglycerol + H2O <=> 1,2-Diacyl-3-beta-D-galactosyl-sn-glycerol + D-Galactose (R04470, EC 3.2.1.22). Catalysed by alpha-galactosidase: AM500_21630.
* alpha-Kojibiosyldiacylglycerol => Glycerophosphoglycoglycerolipid. Phosphatidylglycerol + alpha-Kojibiosyldiacylglycerol <=> 1,2-Diacyl-sn-glycerol + Glycerophosphoglycoglycerolipid (R10849, EC 2.7.8.20). Catalysed by lipoteichoic acid synthase: AM500_11870, AM500_19950.

The pathway described above: Glycerolipid metabolism - Bacillus sp. FJAT-18017
KEGG pathway bacf00561
Class: Metabolism > Lipid metabolism
